Glycine, serine, alanine, and threonine metabolism in Enterococcus faecalis RMC1
Subsystem of AGORA2 Enterococcus faecalis RMC1, a genome-scale metabolic model of Enterococcus faecalis RMC1, version 2.01. It holds 12 reactions and 11 genes.

- L-aspartate + ATP → 4-Phospho-L-aspartate + ADP in the cytosol. aspartate kinase, irreversible, encoded by 1169299.3.326.peg.
- L-Aspartate 4-semialdehyde + NADP+ + phosphate ⇌ 4-Phospho-L-aspartate + H+ + NADPH in the cytosol. aspartate-semialdehyde dehydrogenase (EC 1.2.1.11), encoded by 1169299.3.1223_2.peg. MetaNetX MNXR832.
- S-Aminomethyldihydrolipoylprotein + 5,6,7,8-Tetrahydrofolate → Dihydrolipolprotein + 5,10-Methylenetetrahydrofolate + Ammonium in the cytosol. glycine cleavage complex (EC 2.1.2.10), encoded by unknown gene and WO5_RS16300. MetaNetX MNXR82977.
- Dihydrolipolprotein + NAD+ → H+ + Lipoylprotein + NADH in the cytosol. glycine-cleavage complex (EC 1.8.1.4), encoded by (unknown gene and WO5_RS16300) or (unknown gene and WO5_RS16300 and unknown gene). MetaNetX MNXR2572.
- L-serine + 5,6,7,8-Tetrahydrofolate ⇌ Glycine + H2O + 5,10-Methylenetetrahydrofolate in the cytosol. Glycine Hydroxymethyltransferase, Reversible (EC 2.1.2.1), encoded by 1169299.3.2401.peg. Rhea 15484; KEGG R00945; MetaNetX MNXR100142.
- L-homoserine + NAD+ ⇌ L-Aspartate 4-semialdehyde + H+ + NADH in the cytosol. homoserine dehydrogenase (NADH) (EC 1.1.1.3), encoded by 1169299.3.2314.peg. MetaNetX MNXR3044.
- L-homoserine + NADP+ ⇌ L-Aspartate 4-semialdehyde + H+ + NADPH in the cytosol. homoserine dehydrogenase (NADPH) (EC 1.1.1.3), encoded by 1169299.3.2314.peg. MetaNetX MNXR3045.
- ATP + L-homoserine → ADP + H+ + O-phosphonato-L-homoserine(2-) in the cytosol. homoserine kinase (EC 2.7.1.39), encoded by 1169299.3.2312_6.peg. Rhea 13988; KEGG R01771; MetaNetX MNXR100737.
- H2O + O-phosphonato-L-homoserine(2-) → phosphate + L-threonine in the cytosol. Threonine Synthase (EC 4.2.3.1), encoded by 1169299.3.2313.peg. KEGG R01466; MetaNetX MNXR104846.
- L-threonine → 2-Oxobutanoate + Ammonium in the cytosol. L-Threonine Deaminase (EC 4.3.1.19), encoded by 1169299.3.2429_1.peg. KEGG R00996; MetaNetX MNXR104714.
- 3-Phospho-D-glycerate + NAD+ ⇌ 3-phosphonatooxypyruvate(3-) + H+ + NADH in the cytosol. 3-Phospho-D-glycerateNAD+ 2-oxidoreductase (EC 1.1.1.95), encoded by 1169299.3.2670.peg or 1169299.3.2932.peg. MetaNetX MNXR4184.
- Pyruvate + L-serine ⇌ L-alanine + 3-hydroxypyruvate in the cytosol. serine-pyruvate aminotransferase (EC 2.6.1.51), encoded by WO5_RS18375 and WO5_RS18375. KEGG R00585; MetaNetX MNXR104504.